A KEGG organism pathway
Organism: Helicobacter pylori 52 (Prokaryotes > Bacteria > Campylobacterota > Helicobacter)
Projected from a reference pathway through KEGG orthologs, so not all of it need apply to this organism.

[Reactions]
- O-Phospho-4-hydroxy-L-threonine => 2-Amino-3-oxo-4-phosphonooxybutyrate. O-Phospho-4-hydroxy-L-threonine + NAD+ <=> 2-Amino-3-oxo-4-phosphonooxybutyrate + NADH + H+ (R05681, EC 1.1.1.262). Catalysed by 4-hydroxythreonine-4-phosphate dehydrogenase: pdxA (HPKB_1505).
- 2-Amino-3-oxo-4-phosphonooxybutyrate => 3-Amino-2-oxopropyl phosphate. 2-Amino-3-oxo-4-phosphonooxybutyrate <=> 3-Amino-2-oxopropyl phosphate + CO2 (R07406, EC 1.1.1.262). Catalysed by 4-hydroxythreonine-4-phosphate dehydrogenase: pdxA.
- 3-Amino-2-oxopropyl phosphate => Pyridoxine phosphate. 3-Amino-2-oxopropyl phosphate + 1-Deoxy-D-xylulose 5-phosphate <=> Pyridoxine phosphate + Orthophosphate + 2 H2O (R05838, EC 2.6.99.2). Catalysed by pyridoxine 5-phosphate synthase: HPKB_1504.
- O-Phospho-4-hydroxy-L-threonine => 4-Hydroxy-L-threonine. O-Phospho-4-hydroxy-L-threonine + H2O <=> 4-Hydroxy-L-threonine + Orthophosphate (R05086, EC 4.2.3.1). Catalysed by threonine synthase: HPKB_0111.

This pathway is Vitamin B6 metabolism - Helicobacter pylori 52.
KEGG pathway hpz00750
Class: Metabolism > Metabolism of cofactors and vitamins
